# Cardiolipin Biosynthesis CL(8:0/21:0/a-25:0/a-25:0) (SMP0252880)

Organism: Homo sapiens
Category: Metabolite Pathway / Metabolic

## Description
Cardiolipin (CL) is an important component of the inner mitochondrial membrane where it constitutes about 20% of the total lipid composition. It is essential for the optimal function of numerous enzymes that are involved in mitochondrial energy metabolism (Wikipedia). Cardiolipin biosynthesis occurs mainly in the mitochondria, but there also exists an alternative synthesis route for CDP-diacylglycerol that takes place in the endoplasmic reticulum. This second route may supplement this pathway. All membrane-localized enzymes are coloured dark green in the image. First, dihydroxyacetone phosphate (or glycerone phosphate) from glycolysis is used by the cytosolic enzyme glycerol-3-phosphate dehydrogenase [NAD(+)] to synthesize sn-glycerol 3-phosphate. Second, the mitochondrial outer membrane enzyme glycerol-3-phosphate acyltransferase esterifies an acyl-group to the sn-1 position of sn-glycerol 3-phosphate to form 1-acyl-sn-glycerol 3-phosphate (lysophosphatidic acid or LPA). Third, the enzyme 1-acyl-sn-glycerol-3-phosphate acyltransferase converts LPA into phosphatidic acid (PA or 1,2-diacyl-sn-glycerol 3-phosphate) by esterifying an acyl-group to the sn-2 position of the glycerol backbone. PA is then transferred to the inner mitochondrial membrane to continue cardiolipin synthesis. Fourth, magnesium-dependent phosphatidate cytidylyltransferase catalyzes the conversion of PA into CDP-diacylglycerol. Fifth, CDP-diacylglycerol--glycerol-3-phosphate 3-phosphatidyltransferase synthesizes phosphatidylglycerophosphate (PGP). Sixth, phosphatidylglycerophosphatase and protein-tyrosine phosphatase dephosphorylates PGP to form phosphatidylglycerol (PG). Last, cardiolipin synthase catalyzes the synthesis of cardiolipin by transferring a phosphatidyl group from a second CDP-diacylglycerol to PG. It requires a divalent metal cation cofactor.

## References
PMID 16678169, PMID 21173190, PMID 22409430, PMID 16460752, PMID 24549054, PMID 7772607, PMID 14702039, PMID 17974005